Burkholderia.gladioli_21_model (LanCong07/maize): ATP-driven transport
Organism: Burkholderia gladioli
6 reactions.
The model file names no subsystems; reactions are grouped by the subsystem or pathway that their identifiers have in BiGG, VMH, KEGG or MetaCyc, so a group may be only a fragment of its pathway.

1. L-arginine transport via ABC system (ARGabc), EC 3.6.3.21
   L-Arginine [extracellular space] + ATP [cytosol] + H2O [cytosol] → ADP [cytosol] + L-Arginine [cytosol] + H+ [cytosol] + Phosphate [cytosol]

2. L-asparagine transport via ABC system (ASNabc)
   L-Asparagine [extracellular space] + ATP [cytosol] + H2O [cytosol] → ADP [cytosol] + L-Asparagine [cytosol] + H+ [cytosol] + Phosphate [cytosol]

3. PHEabc
   ATP [cytosol] + H2O [cytosol] + L-Phenylalanine [extracellular space] → ADP [cytosol] + H+ [cytosol] + L-Phenylalanine [cytosol] + Phosphate [cytosol]

4. TAGabc
   ATP [cytosol] + H2O [cytosol] + D-Tagaturonate [extracellular space] → ADP [cytosol] + 2 H+ [cytosol] + Phosphate [cytosol] + D-Tagaturonate [cytosol]

5. L-threonine transport via ABC system (THRabc)
   ATP [cytosol] + H2O [cytosol] + L-Threonine [extracellular space] → ADP [cytosol] + H+ [cytosol] + Phosphate [cytosol] + L-Threonine [cytosol]

6. TYRabc
   ATP [cytosol] + H2O [cytosol] + L-Tyrosine [extracellular space] → ADP [cytosol] + H+ [cytosol] + Phosphate [cytosol] + L-Tyrosine [cytosol]